One subsystem of AGORA2 Helicobacter pylori v225d, a genome-scale metabolic model of Helicobacter pylori v225d, version 2.01: 3 reactions and 3 genes.
Reactions are grouped by the subsystem they have in other AGORA2 strains.

1. CMP-N-acetylneuraminate:alpha-N-acetylneuraminyl-2,3-beta-D-galactoside alpha-2,8-N-acetylneuraminyltransferase
   CMP-N-acetyl-beta-neuraminate(2-) + alpha-N-acetylneuraminosyl-(2->3)-beta-D-galactosyl-(1->4)-beta-D-glucosylceramide(1-) ⇌ CMP + GD3 + proton  (cytoplasm)
   Genes: HPV225_RS04450

2. CMP-N-acetylneuraminate:alpha-N-acetylneuraminyl-2,3-beta-D-galactoside alpha-2,8-N-acetylneuraminyltransferase
   alpha-N-Acetylneuraminyl-2,3-beta-D-galactosyl-R + CMP-N-acetyl-beta-neuraminate(2-) ⇌ alpha-N-Acetylneuraminyl-2,8-alpha-N-acetylneuraminyl-2,3-beta-D- galactosyl-R + CMP + proton  (cytoplasm)
   Genes: HPV225_RS04450

3. UDP-alpha-D-galactose:D-galactosyl-(1->4)-beta-D-glucosyl-R 3-beta-galactosyltransferase
   D-Galactosyl-1,4-beta-D-glucosyl-R + UDP-D-galactose(2-) ⇌ D-Galactosyl-1,3-beta-D-galactosyl-1,4-beta-D-glucosyl-R + proton + UDP  (cytoplasm)
   Genes: WP_001142294.1 or HPV225_RS04170

Subsystem: N-glycan degradation